modelSCE_galactosidase (edkerk/pcSecYeastSpecies): Reactions with no subsystem (part 39 of 120)
Organism: Saccharomyces cerevisiae S288C
21264 reactions and 874 genes.

reaction | equation | compartment | EC | gene rule | PMID
YNL318C_Survaliancecplx formation of misfoled protein_Yos9p_Hrd3p_Hrd1p_Usa1p_Der1p | YNL318C_misf_G4 → YNL318C_misf_G5 | endoplasmic reticulum | - | - | -
YNL318C_cycle_accumulation | YNL318C_misf → YNL318C_misf2 | endoplasmic reticulum | - | - | -
YNL318C cycle accumulation sec acc kar2p complex | 140 H2O + 140 ATP + YNL318C_misf2 → 140 H+ + 140 phosphate + 140 ADP + YNL318C_misfolding_acc | endoplasmic reticulum | - | - | -
YNL318C ERAD sec Dsk2p Rad23p Uba1p complex | YNL318C_misf_G6 → YNL318C_misfolding | cytoplasm | - | - | -
YNL318C_degradation_misfolding_c | YNL318C_misfolding → YNL318C_subunit | cytoplasm | - | - | -
r_YNL318C_subunit_degradation | 702 H2O + 702 ATP + YNL318C_subunit → 702 H+ + 702 phosphate + 23 L-glutamate + 19 L-methionine + 22 L-alanine + 14 L-glutamine + 702 ADP + 17 L-aspartate + 43 L-glycine + 14 L-arginine + 29 L-asparagine + 36 L-serine + 10 L-cysteine + 7 L-histidine + 68 L-isoleucine + 17 L-proline + 37 L-threonine + 11 L-tryptophan + 24 L-tyrosine + 54 L-leucine + 27 L-lysine + 37 L-phenylalanine + 32 L-valine | cytoplasm | - | - | -
YNL318C_COPII_TransM_ERGL1B_sec_Sec12p_Sar1p_Sec23p_Sec24p_Bet1p_Bos1p_complex Pre budding complex forming for soluble proteins | H2O + GTP + YNL318C → H+ + phosphate + GDP + YNL318C_COP_coated | endoplasmic reticulum | - | - | -
YNL318C Mature | YNL318C → YNL318C_mature | Golgi | - | - | -
YNL325C ERAD misfold sec Kar2p complex | 22 H2O + 22 ATP + YNL325C → 22 H+ + 22 phosphate + 22 ADP + YNL325C_misf | endoplasmic reticulum | - | - | -
YNL325C_ERAD2B | YNL325C_misf → YNL325C_misf_G1 | endoplasmic reticulum | - | - | -
YNL325C_ER no real function3 | YNL325C_misf_G1 → YNL325C_misf_G2 | endoplasmic reticulum | - | - | -
YNL325C_ER no real function4 | YNL325C_misf_G2 → YNL325C_misf_G3 | endoplasmic reticulum | - | - | -
YNL325C_GPImisfoldII | YNL325C_misf_G3 → YNL325C_misf_G4 | endoplasmic reticulum | - | - | -
YNL325C_Survaliancecplx formation of misfoled protein_Yos9p_Hrd3p_Hrd1p_Usa1p_Der1p | YNL325C_misf_G4 → YNL325C_misf_G5 | endoplasmic reticulum | - | - | -
YNL325C_cycle_accumulation | YNL325C_misf → YNL325C_misf2 | endoplasmic reticulum | - | - | -
YNL325C cycle accumulation sec acc kar2p complex | 220 H2O + 220 ATP + YNL325C_misf2 → 220 H+ + 220 phosphate + 220 ADP + YNL325C_misfolding_acc | endoplasmic reticulum | - | - | -
YNL325C ERAD sec Dsk2p Rad23p Uba1p complex | YNL325C_misf_G6 → YNL325C_misfolding | cytoplasm | - | - | -
YNL325C_degradation_misfolding_c | YNL325C_misfolding → YNL325C_subunit | cytoplasm | - | - | -
r_YNL325C_subunit_degradation | 1142 H2O + 1142 ATP + YNL325C_subunit → 1142 H+ + 1142 phosphate + 53 L-glutamate + 21 L-methionine + 35 L-alanine + 28 L-glutamine + 1142 ADP + 69 L-aspartate + 46 L-glycine + 40 L-arginine + 54 L-asparagine + 59 L-serine + 11 L-cysteine + 24 L-histidine + 72 L-isoleucine + 28 L-proline + 61 L-threonine + 14 L-tryptophan + 45 L-tyrosine + 76 L-leucine + 56 L-lysine + 45 L-phenylalanine + 43 L-valine | cytoplasm | - | - | -
YNL325C_s_COPII_normal_ERGL1A_sec_Sec12p_Sar1p_Sec23p_Sec24p_Erv29p_Bet1p_Bos1p_complex Pre budding complex forming for soluble proteins | H2O + GTP + YNL325C → H+ + phosphate + GDP + YNL325C_COP_coated | endoplasmic reticulum | - | - | -
YNL325C Mature | YNL325C → YNL325C_mature | Golgi | - | - | -
YNR001C folding into m | YNR001C_peptide → YNR001C_folding | mitochondrion | - | - | -
YNR001C Misfolding | YNR001C_folding → YNR001C_misfolding | mitochondrion | - | - | -
YNR001C Misfolding | YNR001C_misfolding → YNR001C_subunit | mitochondrion | - | - | -
YNR008W ERAD misfold sec Kar2p complex | 17 H2O + 17 ATP + YNR008W → 17 H+ + 17 phosphate + 17 ADP + YNR008W_misf | endoplasmic reticulum | - | - | -
YNR008W_ERAD2B | YNR008W_misf → YNR008W_misf_G1 | endoplasmic reticulum | - | - | -
YNR008W_ER no real function3 | YNR008W_misf_G1 → YNR008W_misf_G2 | endoplasmic reticulum | - | - | -
YNR008W_ER no real function4 | YNR008W_misf_G2 → YNR008W_misf_G3 | endoplasmic reticulum | - | - | -
YNR008W_GPImisfoldII | YNR008W_misf_G3 → YNR008W_misf_G4 | endoplasmic reticulum | - | - | -
YNR008W sec Cue1p Ubc6p Ubc7p Hrd1p Hrd3p Der1p complex | YNR008W_misf_G4 → YNR008W_misf_G5 | endoplasmic reticulum | - | - | -
YNR008W_ERADM2_sec_Cue1p_Ubc6p_Ubc7p_Doa10p_complex | YNR008W_misf_G4 → YNR008W_misf_G5 | endoplasmic reticulum | - | - | -
YNR008W_cycle_accumulation | YNR008W_misf → YNR008W_misf2 | endoplasmic reticulum | - | - | -
YNR008W cycle accumulation sec acc kar2p complex | 170 H2O + 170 ATP + YNR008W_misf2 → 170 H+ + 170 phosphate + 170 ADP + YNR008W_misfolding_acc | endoplasmic reticulum | - | - | -
YNR008W ERAD sec Dsk2p Rad23p Uba1p complex | YNR008W_misf_G6 → YNR008W_misfolding | cytoplasm | - | - | -
YNR008W_degradation_misfolding_c | YNR008W_misfolding → YNR008W_subunit | cytoplasm | - | - | -
r_YNR008W_subunit_degradation | 859 H2O + 859 ATP + YNR008W_subunit → 859 H+ + 859 phosphate + 41 L-glutamate + 23 L-methionine + 34 L-alanine + 22 L-glutamine + 859 ADP + 44 L-aspartate + 54 L-glycine + 37 L-arginine + 41 L-asparagine + 51 L-serine + 5 L-cysteine + 22 L-histidine + 37 L-isoleucine + 27 L-proline + 23 L-threonine + 16 L-tryptophan + 24 L-tyrosine + 55 L-leucine + 39 L-lysine + 31 L-phenylalanine + 36 L-valine | cytoplasm | - | - | -
YNR008W_COPII_TransM_ERGL1B_sec_Sec12p_Sar1p_Sec23p_Sec24p_Bet1p_Bos1p_complex Pre budding complex forming for soluble proteins | H2O + GTP + YNR008W → H+ + phosphate + GDP + YNR008W_COP_coated | endoplasmic reticulum | - | - | -
YNR008W Mature | YNR008W → YNR008W_mature | Golgi | - | - | -
YNR008W_mature_GLER3_final demand | YNR008W_mature → YNR008W_folding | endoplasmic reticulum | - | - | -
YNR013C ERAD misfold sec Kar2p complex | 22 H2O + 22 ATP + YNR013C → 22 H+ + 22 phosphate + 22 ADP + YNR013C_misf | endoplasmic reticulum | - | - | -
YNR013C_ERAD2B | YNR013C_misf → YNR013C_misf_G1 | endoplasmic reticulum | - | - | -
YNR013C_ER no real function3 | YNR013C_misf_G1 → YNR013C_misf_G2 | endoplasmic reticulum | - | - | -
YNR013C_ER no real function4 | YNR013C_misf_G2 → YNR013C_misf_G3 | endoplasmic reticulum | - | - | -
YNR013C_GPImisfoldII | YNR013C_misf_G3 → YNR013C_misf_G4 | endoplasmic reticulum | - | - | -
YNR013C_Survaliancecplx formation of misfoled protein_Yos9p_Hrd3p_Hrd1p_Usa1p_Der1p | YNR013C_misf_G4 → YNR013C_misf_G5 | endoplasmic reticulum | - | - | -
YNR013C_cycle_accumulation | YNR013C_misf → YNR013C_misf2 | endoplasmic reticulum | - | - | -
YNR013C cycle accumulation sec acc kar2p complex | 220 H2O + 220 ATP + YNR013C_misf2 → 220 H+ + 220 phosphate + 220 ADP + YNR013C_misfolding_acc | endoplasmic reticulum | - | - | -
YNR013C ERAD sec Dsk2p Rad23p Uba1p complex | YNR013C_misf_G6 → YNR013C_misfolding | cytoplasm | - | - | -
YNR013C_degradation_misfolding_c | YNR013C_misfolding → YNR013C_subunit | cytoplasm | - | - | -
r_YNR013C_subunit_degradation | 1162 H2O + 1162 ATP + YNR013C_subunit → 1162 H+ + 1162 phosphate + 30 L-glutamate + 31 L-methionine + 56 L-alanine + 41 L-glutamine + 1162 ADP + 35 L-aspartate + 37 L-glycine + 25 L-arginine + 55 L-asparagine + 97 L-serine + 10 L-cysteine + 20 L-histidine + 76 L-isoleucine + 42 L-proline + 57 L-threonine + 13 L-tryptophan + 20 L-tyrosine + 105 L-leucine + 43 L-lysine + 47 L-phenylalanine + 55 L-valine | cytoplasm | - | - | -
YNR013C_COPII_TransM_ERGL1B_sec_Sec12p_Sar1p_Sec23p_Sec24p_Bet1p_Bos1p_complex Pre budding complex forming for soluble proteins | H2O + GTP + YNR013C → H+ + phosphate + GDP + YNR013C_COP_coated | endoplasmic reticulum | - | - | -
YNR013C Mature | YNR013C → YNR013C_mature | Golgi | - | - | -
YNR016C ERAD misfold sec Kar2p complex | 56 H2O + 56 ATP + YNR016C → 56 H+ + 56 phosphate + 56 ADP + YNR016C_misf | endoplasmic reticulum | - | - | -
YNR016C_ERAD2B | YNR016C_misf → YNR016C_misf_G1 | endoplasmic reticulum | - | - | -
YNR016C_ER no real function3 | YNR016C_misf_G1 → YNR016C_misf_G2 | endoplasmic reticulum | - | - | -
YNR016C_ER no real function4 | YNR016C_misf_G2 → YNR016C_misf_G3 | endoplasmic reticulum | - | - | -
YNR016C_GPImisfoldII | YNR016C_misf_G3 → YNR016C_misf_G4 | endoplasmic reticulum | - | - | -
YNR016C_Survaliancecplx formation of misfoled protein_Yos9p_Hrd3p_Hrd1p_Usa1p_Der1p | YNR016C_misf_G4 → YNR016C_misf_G5 | endoplasmic reticulum | - | - | -
YNR016C_cycle_accumulation | YNR016C_misf → YNR016C_misf2 | endoplasmic reticulum | - | - | -
YNR016C cycle accumulation sec acc kar2p complex | 560 H2O + 560 ATP + YNR016C_misf2 → 560 H+ + 560 phosphate + 560 ADP + YNR016C_misfolding_acc | endoplasmic reticulum | - | - | -
YNR016C ERAD sec Dsk2p Rad23p Uba1p complex | YNR016C_misf_G6 → YNR016C_misfolding | cytoplasm | - | - | -
YNR016C_degradation_misfolding_c | YNR016C_misfolding → YNR016C_subunit | cytoplasm | - | - | -
r_YNR016C_subunit_degradation | 2902 H2O + 2902 ATP + YNR016C_subunit → 2902 H+ + 2902 phosphate + 173 L-glutamate + 51 L-methionine + 157 L-alanine + 80 L-glutamine + 2902 ADP + 123 L-aspartate + 149 L-glycine + 122 L-arginine + 102 L-asparagine + 156 L-serine + 12 L-cysteine + 53 L-histidine + 161 L-isoleucine + 105 L-proline + 113 L-threonine + 24 L-tryptophan + 68 L-tyrosine + 199 L-leucine + 137 L-lysine + 92 L-phenylalanine + 157 L-valine | cytoplasm | - | - | -
YNR016C_s_COPII_normal_ERGL1A_sec_Sec12p_Sar1p_Sec23p_Sec24p_Erv29p_Bet1p_Bos1p_complex Pre budding complex forming for soluble proteins | H2O + GTP + YNR016C → H+ + phosphate + GDP + YNR016C_COP_coated | endoplasmic reticulum | - | - | -
YNR016C Mature | YNR016C → YNR016C_mature | Golgi | - | - | -
YNR019W ERAD misfold sec Kar2p complex | 16 H2O + 16 ATP + YNR019W → 16 H+ + 16 phosphate + 16 ADP + YNR019W_misf | endoplasmic reticulum | - | - | -
YNR019W_ERAD2B | YNR019W_misf → YNR019W_misf_G1 | endoplasmic reticulum | - | - | -
YNR019W_ER no real function3 | YNR019W_misf_G1 → YNR019W_misf_G2 | endoplasmic reticulum | - | - | -
YNR019W_ER no real function4 | YNR019W_misf_G2 → YNR019W_misf_G3 | endoplasmic reticulum | - | - | -
YNR019W_GPImisfoldII | YNR019W_misf_G3 → YNR019W_misf_G4 | endoplasmic reticulum | - | - | -
YNR019W sec Cue1p Ubc6p Ubc7p Hrd1p Hrd3p Der1p complex | YNR019W_misf_G4 → YNR019W_misf_G5 | endoplasmic reticulum | - | - | -
YNR019W_ERADM2_sec_Cue1p_Ubc6p_Ubc7p_Doa10p_complex | YNR019W_misf_G4 → YNR019W_misf_G5 | endoplasmic reticulum | - | - | -
YNR019W_cycle_accumulation | YNR019W_misf → YNR019W_misf2 | endoplasmic reticulum | - | - | -
YNR019W cycle accumulation sec acc kar2p complex | 160 H2O + 160 ATP + YNR019W_misf2 → 160 H+ + 160 phosphate + 160 ADP + YNR019W_misfolding_acc | endoplasmic reticulum | - | - | -
YNR019W ERAD sec Dsk2p Rad23p Uba1p complex | YNR019W_misf_G6 → YNR019W_misfolding | cytoplasm | - | - | -
YNR019W_degradation_misfolding_c | YNR019W_misfolding → YNR019W_subunit | cytoplasm | - | - | -
r_YNR019W_subunit_degradation | 834 H2O + 834 ATP + YNR019W_subunit → 834 H+ + 834 phosphate + 33 L-glutamate + 26 L-methionine + 37 L-alanine + 16 L-glutamine + 834 ADP + 29 L-aspartate + 31 L-glycine + 22 L-arginine + 28 L-asparagine + 51 L-serine + 8 L-cysteine + 14 L-histidine + 45 L-isoleucine + 17 L-proline + 45 L-threonine + 16 L-tryptophan + 28 L-tyrosine + 64 L-leucine + 41 L-lysine + 50 L-phenylalanine + 42 L-valine | cytoplasm | - | - | -
YNR019W_COPII_TransM_ERGL1B_sec_Sec12p_Sar1p_Sec23p_Sec24p_Bet1p_Bos1p_complex Pre budding complex forming for soluble proteins | H2O + GTP + YNR019W → H+ + phosphate + GDP + YNR019W_COP_coated | endoplasmic reticulum | - | - | -
YNR019W Mature | YNR019W → YNR019W_mature | Golgi | - | - | -
YNR030W ERAD misfold sec Kar2p complex | 14 H2O + 14 ATP + YNR030W → 14 H+ + 14 phosphate + 14 ADP + YNR030W_misf | endoplasmic reticulum | - | - | -
YNR030W_ERAD2B | YNR030W_misf → YNR030W_misf_G1 | endoplasmic reticulum | - | - | -
YNR030W_ER no real function3 | YNR030W_misf_G1 → YNR030W_misf_G2 | endoplasmic reticulum | - | - | -
YNR030W_ER no real function4 | YNR030W_misf_G2 → YNR030W_misf_G3 | endoplasmic reticulum | - | - | -
YNR030W_GPImisfoldII | YNR030W_misf_G3 → YNR030W_misf_G4 | endoplasmic reticulum | - | - | -
YNR030W sec Cue1p Ubc6p Ubc7p Hrd1p Hrd3p Der1p complex | YNR030W_misf_G4 → YNR030W_misf_G5 | endoplasmic reticulum | - | - | -
YNR030W_ERADM2_sec_Cue1p_Ubc6p_Ubc7p_Doa10p_complex | YNR030W_misf_G4 → YNR030W_misf_G5 | endoplasmic reticulum | - | - | -
YNR030W_cycle_accumulation | YNR030W_misf → YNR030W_misf2 | endoplasmic reticulum | - | - | -
YNR030W cycle accumulation sec acc kar2p complex | 140 H2O + 140 ATP + YNR030W_misf2 → 140 H+ + 140 phosphate + 140 ADP + YNR030W_misfolding_acc | endoplasmic reticulum | - | - | -
YNR030W ERAD sec Dsk2p Rad23p Uba1p complex | YNR030W_misf_G6 → YNR030W_misfolding | cytoplasm | - | - | -
YNR030W_degradation_misfolding_c | YNR030W_misfolding → YNR030W_subunit | cytoplasm | - | - | -
r_YNR030W_subunit_degradation | 689 H2O + 689 ATP + YNR030W_subunit → 689 H+ + 689 phosphate + 24 L-glutamate + 17 L-methionine + 30 L-alanine + 12 L-glutamine + 689 ADP + 20 L-aspartate + 27 L-glycine + 12 L-arginine + 24 L-asparagine + 36 L-serine + 4 L-cysteine + 10 L-histidine + 45 L-isoleucine + 23 L-proline + 40 L-threonine + 9 L-tryptophan + 23 L-tyrosine + 61 L-leucine + 30 L-lysine + 44 L-phenylalanine + 40 L-valine | cytoplasm | - | - | -
YNR030W_COPII_TransM_ERGL1B_sec_Sec12p_Sar1p_Sec23p_Sec24p_Bet1p_Bos1p_complex Pre budding complex forming for soluble proteins | H2O + GTP + YNR030W → H+ + phosphate + GDP + YNR030W_COP_coated | endoplasmic reticulum | - | - | -
YNR030W Mature | YNR030W → YNR030W_mature | Golgi | - | - | -
YNR041C folding into m | YNR041C_peptide → YNR041C_folding | mitochondrion | - | - | -
YNR041C Misfolding | YNR041C_folding → YNR041C_misfolding | mitochondrion | - | - | -
YNR041C Misfolding | YNR041C_misfolding → YNR041C_subunit | mitochondrion | - | - | -
YNR056C ERAD misfold sec Kar2p complex | 14 H2O + 14 ATP + YNR056C → 14 H+ + 14 phosphate + 14 ADP + YNR056C_misf | endoplasmic reticulum | - | - | -
YNR056C_ERAD2B | YNR056C_misf → YNR056C_misf_G1 | endoplasmic reticulum | - | - | -
YNR056C_ER no real function3 | YNR056C_misf_G1 → YNR056C_misf_G2 | endoplasmic reticulum | - | - | -
YNR056C_ER no real function4 | YNR056C_misf_G2 → YNR056C_misf_G3 | endoplasmic reticulum | - | - | -
YNR056C_GPImisfoldII | YNR056C_misf_G3 → YNR056C_misf_G4 | endoplasmic reticulum | - | - | -
YNR056C_Survaliancecplx formation of misfoled protein_Yos9p_Hrd3p_Hrd1p_Usa1p_Der1p | YNR056C_misf_G4 → YNR056C_misf_G5 | endoplasmic reticulum | - | - | -
YNR056C_cycle_accumulation | YNR056C_misf → YNR056C_misf2 | endoplasmic reticulum | - | - | -
YNR056C cycle accumulation sec acc kar2p complex | 140 H2O + 140 ATP + YNR056C_misf2 → 140 H+ + 140 phosphate + 140 ADP + YNR056C_misfolding_acc | endoplasmic reticulum | - | - | -
YNR056C ERAD sec Dsk2p Rad23p Uba1p complex | YNR056C_misf_G6 → YNR056C_misfolding | cytoplasm | - | - | -
YNR056C_degradation_misfolding_c | YNR056C_misfolding → YNR056C_subunit | cytoplasm | - | - | -
r_YNR056C_subunit_degradation | 729 H2O + 729 ATP + YNR056C_subunit → 729 H+ + 729 phosphate + 20 L-glutamate + 17 L-methionine + 29 L-alanine + 11 L-glutamine + 729 ADP + 15 L-aspartate + 35 L-glycine + 15 L-arginine + 22 L-asparagine + 63 L-serine + 19 L-cysteine + 10 L-histidine + 56 L-isoleucine + 22 L-proline + 32 L-threonine + 10 L-tryptophan + 20 L-tyrosine + 49 L-leucine + 20 L-lysine + 48 L-phenylalanine + 49 L-valine | cytoplasm | - | - | -
YNR056C_COPII_TransM_ERGL1B_sec_Sec12p_Sar1p_Sec23p_Sec24p_Bet1p_Bos1p_complex Pre budding complex forming for soluble proteins | H2O + GTP + YNR056C → H+ + phosphate + GDP + YNR056C_COP_coated | endoplasmic reticulum | - | - | -
YNR056C Mature | YNR056C → YNR056C_mature | Golgi | - | - | -
YNR060W_degradation_misfolding_c | YNR060W_misfolding → YNR060W_subunit | cytoplasm | - | - | -
r_YNR060W_subunit_degradation | 911 H2O + 911 ATP + YNR060W_subunit → 911 H+ + 911 phosphate + 37 L-glutamate + 16 L-methionine + 56 L-alanine + 16 L-glutamine + 911 ADP + 18 L-aspartate + 44 L-glycine + 33 L-arginine + 32 L-asparagine + 42 L-serine + 12 L-cysteine + 21 L-histidine + 48 L-isoleucine + 28 L-proline + 42 L-threonine + 10 L-tryptophan + 47 L-tyrosine + 70 L-leucine + 45 L-lysine + 41 L-phenylalanine + 44 L-valine | cytoplasm | - | - | -
YNR060W M8 GLNG Golgi N linked glycosylation I sec Och1p complex | 6 GDP-alpha-D-mannose + YNR060W_M8 → 6 GDP + YNR060W_M8_GNG_G1 | Golgi | - | - | -
YNR060W M8 GLNG Golgi N linked glycosylation II sec MPOLI complex | 54 GDP-alpha-D-mannose + YNR060W_M8_GNG_G1 → 54 GDP + YNR060W_M8_GNG_G2 | Golgi | - | - | -
YNR060W M8 GLNG Golgi N linked glycosylation III sec MPoLII complex | 180 GDP-alpha-D-mannose + YNR060W_M8_GNG_G2 → 180 GDP + YNR060W_M8_GNG_G3 | Golgi | - | - | -
YNR060W M8 GLNG Golgi N linked glycosylation II sec Mnn1p Mnn2p Mnn5p complex | 6 GDP-alpha-D-mannose + YNR060W_M8_GNG_G3 → 6 GDP + YNR060W_M8_GNG_G4 | Golgi | - | - | -
YNR060W_M8_GNG_G4 Mature | YNR060W_M8_GNG_G4 → YNR060W_M8_GNG_G4_mature | Golgi | - | - | -
YNR067C_degradation_misfolding_c | YNR067C_misfolding → YNR067C_subunit | cytoplasm | - | - | -
r_YNR067C_subunit_degradation | 1431 H2O + 1431 ATP + YNR067C_subunit → 1431 H+ + 1431 phosphate + 50 L-glutamate + 22 L-methionine + 66 L-alanine + 43 L-glutamine + 1431 ADP + 55 L-aspartate + 60 L-glycine + 16 L-arginine + 66 L-asparagine + 196 L-serine + L-cysteine + 14 L-histidine + 68 L-isoleucine + 41 L-proline + 108 L-threonine + 13 L-tryptophan + 60 L-tyrosine + 86 L-leucine + 31 L-lysine + 38 L-phenylalanine + 68 L-valine | cytoplasm | - | - | -
YNR067C M8 GLNG Golgi N linked glycosylation I sec Och1p complex | 10 GDP-alpha-D-mannose + YNR067C_M8 → 10 GDP + YNR067C_M8_GNG_G1 | Golgi | - | - | -
YNR067C M8 GLNG Golgi N linked glycosylation II sec MPOLI complex | 90 GDP-alpha-D-mannose + YNR067C_M8_GNG_G1 → 90 GDP + YNR067C_M8_GNG_G2 | Golgi | - | - | -
YNR067C M8 GLNG Golgi N linked glycosylation III sec MPoLII complex | 300 GDP-alpha-D-mannose + YNR067C_M8_GNG_G2 → 300 GDP + YNR067C_M8_GNG_G3 | Golgi | - | - | -
YNR067C M8 GLNG Golgi N linked glycosylation II sec Mnn1p Mnn2p Mnn5p complex | 10 GDP-alpha-D-mannose + YNR067C_M8_GNG_G3 → 10 GDP + YNR067C_M8_GNG_G4 | Golgi | - | - | -
YNR067C_M8_GNG_G4 Mature | YNR067C_M8_GNG_G4 → YNR067C_M8_GNG_G4_mature | Golgi | - | - | -
YNR072W ERAD misfold sec Kar2p complex | 14 H2O + 14 ATP + YNR072W → 14 H+ + 14 phosphate + 14 ADP + YNR072W_misf | endoplasmic reticulum | - | - | -
YNR072W_ERAD2B | YNR072W_misf → YNR072W_misf_G1 | endoplasmic reticulum | - | - | -
YNR072W_ER no real function3 | YNR072W_misf_G1 → YNR072W_misf_G2 | endoplasmic reticulum | - | - | -
YNR072W_ER no real function4 | YNR072W_misf_G2 → YNR072W_misf_G3 | endoplasmic reticulum | - | - | -
YNR072W_GPImisfoldII | YNR072W_misf_G3 → YNR072W_misf_G4 | endoplasmic reticulum | - | - | -
YNR072W_Survaliancecplx formation of misfoled protein_Yos9p_Hrd3p_Hrd1p_Usa1p_Der1p | YNR072W_misf_G4 → YNR072W_misf_G5 | endoplasmic reticulum | - | - | -
YNR072W_cycle_accumulation | YNR072W_misf → YNR072W_misf2 | endoplasmic reticulum | - | - | -
YNR072W cycle accumulation sec acc kar2p complex | 140 H2O + 140 ATP + YNR072W_misf2 → 140 H+ + 140 phosphate + 140 ADP + YNR072W_misfolding_acc | endoplasmic reticulum | - | - | -
YNR072W ERAD sec Dsk2p Rad23p Uba1p complex | YNR072W_misf_G6 → YNR072W_misfolding | cytoplasm | - | - | -
YNR072W_degradation_misfolding_c | YNR072W_misfolding → YNR072W_subunit | cytoplasm | - | - | -
r_YNR072W_subunit_degradation | 733 H2O + 733 ATP + YNR072W_subunit → 733 H+ + 733 phosphate + 28 L-glutamate + 17 L-methionine + 34 L-alanine + 14 L-glutamine + 733 ADP + 21 L-aspartate + 54 L-glycine + 19 L-arginine + 16 L-asparagine + 41 L-serine + 14 L-cysteine + 6 L-histidine + 48 L-isoleucine + 24 L-proline + 27 L-threonine + 13 L-tryptophan + 25 L-tyrosine + 53 L-leucine + 29 L-lysine + 40 L-phenylalanine + 42 L-valine | cytoplasm | - | - | -
YNR072W_COPII_TransM_ERGL1B_sec_Sec12p_Sar1p_Sec23p_Sec24p_Bet1p_Bos1p_complex Pre budding complex forming for soluble proteins | H2O + GTP + YNR072W → H+ + phosphate + GDP + YNR072W_COP_coated | endoplasmic reticulum | - | - | -
YNR072W Mature | YNR072W → YNR072W_mature | Golgi | - | - | -
YOL011W_GPI_the luminal part of the protein is attached to a GPI anchor via a phosphoethanolaminethe luminal part of the protein is attached to a GPI anchor via a phosphoethanolamine_GPIR_complex | 6-O-2-O-((2-aminoethyl)phosphoryl)-alpha-D-mannosyl-(1-2)-{alpha-D-mannosyl-2-O-((2-aminoethyl)phosphoryl)-(1-2)-alpha-D-mannosyl-(1-6)-2-O-((2-aminoethyl)phosphoryl)-alpha-D-mannosyl-(1-4)-alpha-D-glucosaminyl}-O-acyl-1-phosphatidyl-1D-myo-inositol + YOL011W → H2O + YOL011W_GPI_G1 | endoplasmic reticulum | - | - | -
YOL011W_GPI_removal of the unsaturated acyl chain at the sn-2 position of diacylglycerol to form lyso-GPI_Per1p | H2O + YOL011W_GPI_G2 → oleate + YOL011W_GPI_G3 | endoplasmic reticulum | - | - | -
YOL011W_GPI_C26 saturated acyl chain is transferred to the sn-2 position_Gup1p | hexacosanoyl-CoA + YOL011W_GPI_G3 → H+ + coenzyme A + YOL011W_GPI_G4 | endoplasmic reticulum | - | - | -
YOL011W_degradation_misfolding_c | YOL011W_misfolding → YOL011W_subunit | cytoplasm | - | - | -
r_YOL011W_subunit_degradation | 858 H2O + 858 ATP + YOL011W_subunit → 858 H+ + 858 phosphate + 27 L-glutamate + 14 L-methionine + 44 L-alanine + 20 L-glutamine + 858 ADP + 43 L-aspartate + 46 L-glycine + 22 L-arginine + 53 L-asparagine + 79 L-serine + 8 L-cysteine + 8 L-histidine + 33 L-isoleucine + 31 L-proline + 44 L-threonine + 11 L-tryptophan + 18 L-tyrosine + 57 L-leucine + 25 L-lysine + 39 L-phenylalanine + 39 L-valine | cytoplasm | - | - | -
YOL011W GPI G6 M8 GLNG Golgi N linked glycosylation I sec Och1p complex | 14 GDP-alpha-D-mannose + YOL011W_GPI_G6_M8 → 14 GDP + YOL011W_GPI_G6_M8_GNG_G1 | Golgi | - | - | -
YOL011W GPI G6 M8 GLNG Golgi N linked glycosylation II sec MPOLI complex | 126 GDP-alpha-D-mannose + YOL011W_GPI_G6_M8_GNG_G1 → 126 GDP + YOL011W_GPI_G6_M8_GNG_G2 | Golgi | - | - | -
YOL011W GPI G6 M8 GLNG Golgi N linked glycosylation III sec MPoLII complex | 420 GDP-alpha-D-mannose + YOL011W_GPI_G6_M8_GNG_G2 → 420 GDP + YOL011W_GPI_G6_M8_GNG_G3 | Golgi | - | - | -
YOL011W GPI G6 M8 GLNG Golgi N linked glycosylation II sec Mnn1p Mnn2p Mnn5p complex | 14 GDP-alpha-D-mannose + YOL011W_GPI_G6_M8_GNG_G3 → 14 GDP + YOL011W_GPI_G6_M8_GNG_G4 | Golgi | - | - | -
YOL011W_GPI_G6_M8_GNG_G4 Mature | YOL011W_GPI_G6_M8_GNG_G4 → YOL011W_GPI_G6_M8_GNG_G4_mature | Golgi | - | - | -
YOL020W ERAD misfold sec Kar2p complex | 15 H2O + 15 ATP + YOL020W → 15 H+ + 15 phosphate + 15 ADP + YOL020W_misf | endoplasmic reticulum | - | - | -
YOL020W_ERAD2B | YOL020W_misf → YOL020W_misf_G1 | endoplasmic reticulum | - | - | -
YOL020W_ER no real function3 | YOL020W_misf_G1 → YOL020W_misf_G2 | endoplasmic reticulum | - | - | -
YOL020W_ER no real function4 | YOL020W_misf_G2 → YOL020W_misf_G3 | endoplasmic reticulum | - | - | -
YOL020W_GPImisfoldII | YOL020W_misf_G3 → YOL020W_misf_G4 | endoplasmic reticulum | - | - | -
YOL020W_Survaliancecplx formation of misfoled protein_Yos9p_Hrd3p_Hrd1p_Usa1p_Der1p | YOL020W_misf_G4 → YOL020W_misf_G5 | endoplasmic reticulum | - | - | -
YOL020W_cycle_accumulation | YOL020W_misf → YOL020W_misf2 | endoplasmic reticulum | - | - | -
YOL020W cycle accumulation sec acc kar2p complex | 150 H2O + 150 ATP + YOL020W_misf2 → 150 H+ + 150 phosphate + 150 ADP + YOL020W_misfolding_acc | endoplasmic reticulum | - | - | -
YOL020W ERAD sec Dsk2p Rad23p Uba1p complex | YOL020W_misf_G6 → YOL020W_misfolding | cytoplasm | - | - | -
YOL020W_degradation_misfolding_c | YOL020W_misfolding → YOL020W_subunit | cytoplasm | - | - | -
r_YOL020W_subunit_degradation | 769 H2O + 769 ATP + YOL020W_subunit → 769 H+ + 769 phosphate + 21 L-glutamate + 12 L-methionine + 41 L-alanine + 15 L-glutamine + 769 ADP + 21 L-aspartate + 53 L-glycine + 19 L-arginine + 21 L-asparagine + 55 L-serine + 14 L-cysteine + 14 L-histidine + 61 L-isoleucine + 19 L-proline + 21 L-threonine + 17 L-tryptophan + 16 L-tyrosine + 57 L-leucine + 30 L-lysine + 41 L-phenylalanine + 45 L-valine | cytoplasm | - | - | -
YOL020W_COPII_TransM_ERGL1B_sec_Sec12p_Sar1p_Sec23p_Sec24p_Bet1p_Bos1p_complex Pre budding complex forming for soluble proteins | H2O + GTP + YOL020W → H+ + phosphate + GDP + YOL020W_COP_coated | endoplasmic reticulum | - | - | -
YOL020W Mature | YOL020W → YOL020W_mature | Golgi | - | - | -
YOL033W folding into m | YOL033W_peptide → YOL033W_folding | mitochondrion | - | - | -
YOL033W Misfolding | YOL033W_folding → YOL033W_misfolding | mitochondrion | - | - | -
YOL033W Misfolding | YOL033W_misfolding → YOL033W_subunit | mitochondrion | - | - | -
YOL052C folding into n | YOL052C_peptide → YOL052C_folding | nucleus | - | - | -
YOL052C Misfolding | YOL052C_folding → YOL052C_misfolding | nucleus | - | - | -
YOL052C Misfolding | YOL052C_misfolding → YOL052C_subunit | nucleus | - | - | -
YOL065C ERAD misfold sec Kar2p complex | 10 H2O + 10 ATP + YOL065C → 10 H+ + 10 phosphate + 10 ADP + YOL065C_misf | endoplasmic reticulum | - | - | -
YOL065C_ERAD2B | YOL065C_misf → YOL065C_misf_G1 | endoplasmic reticulum | - | - | -
YOL065C_ER no real function3 | YOL065C_misf_G1 → YOL065C_misf_G2 | endoplasmic reticulum | - | - | -
YOL065C_ER no real function4 | YOL065C_misf_G2 → YOL065C_misf_G3 | endoplasmic reticulum | - | - | -
YOL065C_GPImisfoldII | YOL065C_misf_G3 → YOL065C_misf_G4 | endoplasmic reticulum | - | - | -
YOL065C_Survaliancecplx formation of misfoled protein_Yos9p_Hrd3p_Hrd1p_Usa1p_Der1p | YOL065C_misf_G4 → YOL065C_misf_G5 | endoplasmic reticulum | - | - | -
YOL065C_cycle_accumulation | YOL065C_misf → YOL065C_misf2 | endoplasmic reticulum | - | - | -
YOL065C cycle accumulation sec acc kar2p complex | 100 H2O + 100 ATP + YOL065C_misf2 → 100 H+ + 100 phosphate + 100 ADP + YOL065C_misfolding_acc | endoplasmic reticulum | - | - | -
YOL065C ERAD sec Dsk2p Rad23p Uba1p complex | YOL065C_misf_G6 → YOL065C_misfolding | cytoplasm | - | - | -
YOL065C_degradation_misfolding_c | YOL065C_misfolding → YOL065C_subunit | cytoplasm | - | - | -
r_YOL065C_subunit_degradation | 499 H2O + 499 ATP + YOL065C_subunit → 499 H+ + 499 phosphate + 22 L-glutamate + 4 L-methionine + 13 L-alanine + 13 L-glutamine + 499 ADP + 18 L-aspartate + 25 L-glycine + 17 L-arginine + 27 L-asparagine + 26 L-serine + 9 L-cysteine + 8 L-histidine + 22 L-isoleucine + 16 L-proline + 28 L-threonine + 8 L-tryptophan + 17 L-tyrosine + 45 L-leucine + 24 L-lysine + 18 L-phenylalanine + 25 L-valine | cytoplasm | - | - | -
YOL065C_s_COPII_normal_ERGL1A_sec_Sec12p_Sar1p_Sec23p_Sec24p_Erv29p_Bet1p_Bos1p_complex Pre budding complex forming for soluble proteins | H2O + GTP + YOL065C → H+ + phosphate + GDP + YOL065C_COP_coated | endoplasmic reticulum | - | - | -
YOL065C Mature | YOL065C → YOL065C_mature | Golgi | - | - | -
YOL068C folding into n | YOL068C_peptide → YOL068C_folding | nucleus | - | - | -
YOL068C Misfolding | YOL068C_folding → YOL068C_misfolding | nucleus | - | - | -
YOL068C Misfolding | YOL068C_misfolding → YOL068C_subunit | nucleus | - | - | -
YOL075C_degradation_misfolding_c | YOL075C_misfolding → YOL075C_subunit | cytoplasm | - | - | -
r_YOL075C_subunit_degradation | 1682 H2O + 1682 ATP + YOL075C_subunit → 1682 H+ + 1682 phosphate + 69 L-glutamate + 37 L-methionine + 76 L-alanine + 42 L-glutamine + 1682 ADP + 60 L-aspartate + 80 L-glycine + 55 L-arginine + 64 L-asparagine + 110 L-serine + 27 L-cysteine + 23 L-histidine + 95 L-isoleucine + 43 L-proline + 86 L-threonine + 11 L-tryptophan + 49 L-tyrosine + 143 L-leucine + 69 L-lysine + 75 L-phenylalanine + 81 L-valine | cytoplasm | - | - | -
YOL075C M8 GLNG Golgi N linked glycosylation I sec Och1p complex | 9 GDP-alpha-D-mannose + YOL075C_M8 → 9 GDP + YOL075C_M8_GNG_G1 | Golgi | - | - | -
YOL075C M8 GLNG Golgi N linked glycosylation II sec MPOLI complex | 81 GDP-alpha-D-mannose + YOL075C_M8_GNG_G1 → 81 GDP + YOL075C_M8_GNG_G2 | Golgi | - | - | -
YOL075C M8 GLNG Golgi N linked glycosylation III sec MPoLII complex | 270 GDP-alpha-D-mannose + YOL075C_M8_GNG_G2 → 270 GDP + YOL075C_M8_GNG_G3 | Golgi | - | - | -
YOL075C M8 GLNG Golgi N linked glycosylation II sec Mnn1p Mnn2p Mnn5p complex | 9 GDP-alpha-D-mannose + YOL075C_M8_GNG_G3 → 9 GDP + YOL075C_M8_GNG_G4 | Golgi | - | - | -
YOL075C_M8_GNG_G4 Mature | YOL075C_M8_GNG_G4 → YOL075C_M8_GNG_G4_mature | Golgi | - | - | -
YOL077W_A folding into m | YOL077W_A_peptide → YOL077W_A_folding | mitochondrion | - | - | -
YOL077W_A Misfolding | YOL077W_A_folding → YOL077W_A_misfolding | mitochondrion | - | - | -
YOL077W_A Misfolding | YOL077W_A_misfolding → YOL077W_A_subunit | mitochondrion | - | - | -
YOL092W_degradation_misfolding_c | YOL092W_misfolding → YOL092W_subunit | cytoplasm | - | - | -
r_YOL092W_subunit_degradation | 400 H2O + 400 ATP + YOL092W_subunit → 400 H+ + 400 phosphate + 12 L-glutamate + 9 L-methionine + 14 L-alanine + 13 L-glutamine + 400 ADP + 14 L-aspartate + 17 L-glycine + 8 L-arginine + 21 L-asparagine + 27 L-serine + 5 L-cysteine + 3 L-histidine + 30 L-isoleucine + 16 L-proline + 8 L-threonine + 7 L-tryptophan + 12 L-tyrosine + 38 L-leucine + 9 L-lysine + 22 L-phenylalanine + 24 L-valine | cytoplasm | - | - | -
YOL092W M8 GLNG Golgi N linked glycosylation I sec Och1p complex | 3 GDP-alpha-D-mannose + YOL092W_M8 → 3 GDP + YOL092W_M8_GNG_G1 | Golgi | - | - | -
YOL092W M8 GLNG Golgi N linked glycosylation II sec MPOLI complex | 27 GDP-alpha-D-mannose + YOL092W_M8_GNG_G1 → 27 GDP + YOL092W_M8_GNG_G2 | Golgi | - | - | -
YOL092W M8 GLNG Golgi N linked glycosylation III sec MPoLII complex | 90 GDP-alpha-D-mannose + YOL092W_M8_GNG_G2 → 90 GDP + YOL092W_M8_GNG_G3 | Golgi | - | - | -
YOL092W M8 GLNG Golgi N linked glycosylation II sec Mnn1p Mnn2p Mnn5p complex | 3 GDP-alpha-D-mannose + YOL092W_M8_GNG_G3 → 3 GDP + YOL092W_M8_GNG_G4 | Golgi | - | - | -
YOL092W_M8_GNG_G4 Mature | YOL092W_M8_GNG_G4 → YOL092W_M8_GNG_G4_mature | Golgi | - | - | -
YOL096C folding into m | YOL096C_peptide → YOL096C_folding | mitochondrion | - | - | -
YOL096C Misfolding | YOL096C_folding → YOL096C_misfolding | mitochondrion | - | - | -
YOL096C Misfolding | YOL096C_misfolding → YOL096C_subunit | mitochondrion | - | - | -
YOL103W_degradation_misfolding_c | YOL103W_misfolding → YOL103W_subunit | cytoplasm | - | - | -
r_YOL103W_subunit_degradation | 791 H2O + 791 ATP + YOL103W_subunit → 791 H+ + 791 phosphate + 25 L-glutamate + 16 L-methionine + 45 L-alanine + 23 L-glutamine + 791 ADP + 22 L-aspartate + 52 L-glycine + 20 L-arginine + 24 L-asparagine + 55 L-serine + 10 L-cysteine + 10 L-histidine + 57 L-isoleucine + 20 L-proline + 43 L-threonine + 9 L-tryptophan + 15 L-tyrosine + 52 L-leucine + 32 L-lysine + 42 L-phenylalanine + 38 L-valine | cytoplasm | - | - | -
YOL103W M8 GLNG Golgi N linked glycosylation I sec Och1p complex | GDP-alpha-D-mannose + YOL103W_M8 → GDP + YOL103W_M8_GNG_G1 | Golgi | - | - | -
YOL103W M8 GLNG Golgi N linked glycosylation II sec MPOLI complex | 9 GDP-alpha-D-mannose + YOL103W_M8_GNG_G1 → 9 GDP + YOL103W_M8_GNG_G2 | Golgi | - | - | -
YOL103W M8 GLNG Golgi N linked glycosylation III sec MPoLII complex | 30 GDP-alpha-D-mannose + YOL103W_M8_GNG_G2 → 30 GDP + YOL103W_M8_GNG_G3 | Golgi | - | - | -
YOL103W M8 GLNG Golgi N linked glycosylation II sec Mnn1p Mnn2p Mnn5p complex | GDP-alpha-D-mannose + YOL103W_M8_GNG_G3 → GDP + YOL103W_M8_GNG_G4 | Golgi | - | - | -
YOL103W_M8_GNG_G4 Mature | YOL103W_M8_GNG_G4 → YOL103W_M8_GNG_G4_mature | Golgi | - | - | -
YOL122C ERAD misfold sec Kar2p complex | 14 H2O + 14 ATP + YOL122C → 14 H+ + 14 phosphate + 14 ADP + YOL122C_misf | endoplasmic reticulum | - | - | -
YOL122C_ERAD2B | YOL122C_misf → YOL122C_misf_G1 | endoplasmic reticulum | - | - | -
YOL122C_ER no real function3 | YOL122C_misf_G1 → YOL122C_misf_G2 | endoplasmic reticulum | - | - | -
YOL122C_ER no real function4 | YOL122C_misf_G2 → YOL122C_misf_G3 | endoplasmic reticulum | - | - | -
YOL122C_GPImisfoldII | YOL122C_misf_G3 → YOL122C_misf_G4 | endoplasmic reticulum | - | - | -
YOL122C_Survaliancecplx formation of misfoled protein_Yos9p_Hrd3p_Hrd1p_Usa1p_Der1p | YOL122C_misf_G4 → YOL122C_misf_G5 | endoplasmic reticulum | - | - | -
YOL122C_cycle_accumulation | YOL122C_misf → YOL122C_misf2 | endoplasmic reticulum | - | - | -
YOL122C cycle accumulation sec acc kar2p complex | 140 H2O + 140 ATP + YOL122C_misf2 → 140 H+ + 140 phosphate + 140 ADP + YOL122C_misfolding_acc | endoplasmic reticulum | - | - | -
YOL122C ERAD sec Dsk2p Rad23p Uba1p complex | YOL122C_misf_G6 → YOL122C_misfolding | cytoplasm | - | - | -
YOL122C_degradation_misfolding_c | YOL122C_misfolding → YOL122C_subunit | cytoplasm | - | - | -
r_YOL122C_subunit_degradation | 747 H2O + 747 ATP + YOL122C_subunit → 747 H+ + 747 phosphate + 30 L-glutamate + 16 L-methionine + 50 L-alanine + 15 L-glutamine + 747 ADP + 22 L-aspartate + 31 L-glycine + 21 L-arginine + 25 L-asparagine + 50 L-serine + 15 L-cysteine + 11 L-histidine + 55 L-isoleucine + 19 L-proline + 29 L-threonine + 6 L-tryptophan + 18 L-tyrosine + 55 L-leucine + 26 L-lysine + 28 L-phenylalanine + 54 L-valine | cytoplasm | - | - | -
YOL122C_COPII_TransM_ERGL1B_sec_Sec12p_Sar1p_Sec23p_Sec24p_Bet1p_Bos1p_complex Pre budding complex forming for soluble proteins | H2O + GTP + YOL122C → H+ + phosphate + GDP + YOL122C_COP_coated | endoplasmic reticulum | - | - | -
YOL122C Mature | YOL122C → YOL122C_mature | Golgi | - | - | -
YOL130W ERAD misfold sec Kar2p complex | 22 H2O + 22 ATP + YOL130W → 22 H+ + 22 phosphate + 22 ADP + YOL130W_misf | endoplasmic reticulum | - | - | -
YOL130W_ERAD2B | YOL130W_misf → YOL130W_misf_G1 | endoplasmic reticulum | - | - | -
YOL130W_ER no real function3 | YOL130W_misf_G1 → YOL130W_misf_G2 | endoplasmic reticulum | - | - | -
YOL130W_ER no real function4 | YOL130W_misf_G2 → YOL130W_misf_G3 | endoplasmic reticulum | - | - | -
YOL130W_GPImisfoldII | YOL130W_misf_G3 → YOL130W_misf_G4 | endoplasmic reticulum | - | - | -
YOL130W_Survaliancecplx formation of misfoled protein_Yos9p_Hrd3p_Hrd1p_Usa1p_Der1p | YOL130W_misf_G4 → YOL130W_misf_G5 | endoplasmic reticulum | - | - | -
YOL130W_cycle_accumulation | YOL130W_misf → YOL130W_misf2 | endoplasmic reticulum | - | - | -
YOL130W cycle accumulation sec acc kar2p complex | 220 H2O + 220 ATP + YOL130W_misf2 → 220 H+ + 220 phosphate + 220 ADP + YOL130W_misfolding_acc | endoplasmic reticulum | - | - | -
YOL130W ERAD sec Dsk2p Rad23p Uba1p complex | YOL130W_misf_G6 → YOL130W_misfolding | cytoplasm | - | - | -
YOL130W_degradation_misfolding_c | YOL130W_misfolding → YOL130W_subunit | cytoplasm | - | - | -
r_YOL130W_subunit_degradation | 1116 H2O + 1116 ATP + YOL130W_subunit → 1116 H+ + 1116 phosphate + 56 L-glutamate + 23 L-methionine + 56 L-alanine + 33 L-glutamine + 1116 ADP + 50 L-aspartate + 37 L-glycine + 46 L-arginine + 47 L-asparagine + 110 L-serine + 11 L-cysteine + 25 L-histidine + 43 L-isoleucine + 46 L-proline + 53 L-threonine + 7 L-tryptophan + 24 L-tyrosine + 60 L-leucine + 50 L-lysine + 34 L-phenylalanine + 49 L-valine | cytoplasm | - | - | -
YOL130W_COPII_TransM_ERGL1B_sec_Sec12p_Sar1p_Sec23p_Sec24p_Bet1p_Bos1p_complex Pre budding complex forming for soluble proteins | H2O + GTP + YOL130W → H+ + phosphate + GDP + YOL130W_COP_coated | endoplasmic reticulum | - | - | -
YOL130W Mature | YOL130W → YOL130W_mature | Golgi | - | - | -
YOL140W folding into m | YOL140W_peptide → YOL140W_folding | mitochondrion | - | - | -
YOL140W Misfolding | YOL140W_folding → YOL140W_misfolding | mitochondrion | - | - | -
YOL140W Misfolding | YOL140W_misfolding → YOL140W_subunit | mitochondrion | - | - | -
YOL143C folding into n | YOL143C_peptide → YOL143C_folding | nucleus | - | - | -
YOL143C Misfolding | YOL143C_folding → YOL143C_misfolding | nucleus | - | - | -
YOL143C Misfolding | YOL143C_misfolding → YOL143C_subunit | nucleus | - | - | -
YOL152W ERAD misfold sec Kar2p complex | 16 H2O + 16 ATP + YOL152W → 16 H+ + 16 phosphate + 16 ADP + YOL152W_misf | endoplasmic reticulum | - | - | -
YOL152W_ERAD2B | YOL152W_misf → YOL152W_misf_G1 | endoplasmic reticulum | - | - | -
YOL152W_ER no real function3 | YOL152W_misf_G1 → YOL152W_misf_G2 | endoplasmic reticulum | - | - | -
YOL152W_ER no real function4 | YOL152W_misf_G2 → YOL152W_misf_G3 | endoplasmic reticulum | - | - | -
YOL152W_GPImisfoldII | YOL152W_misf_G3 → YOL152W_misf_G4 | endoplasmic reticulum | - | - | -
YOL152W_Survaliancecplx formation of misfoled protein_Yos9p_Hrd3p_Hrd1p_Usa1p_Der1p | YOL152W_misf_G4 → YOL152W_misf_G5 | endoplasmic reticulum | - | - | -
YOL152W_cycle_accumulation | YOL152W_misf → YOL152W_misf2 | endoplasmic reticulum | - | - | -
YOL152W cycle accumulation sec acc kar2p complex | 160 H2O + 160 ATP + YOL152W_misf2 → 160 H+ + 160 phosphate + 160 ADP + YOL152W_misfolding_acc | endoplasmic reticulum | - | - | -
YOL152W ERAD sec Dsk2p Rad23p Uba1p complex | YOL152W_misf_G6 → YOL152W_misfolding | cytoplasm | - | - | -
YOL152W_degradation_misfolding_c | YOL152W_misfolding → YOL152W_subunit | cytoplasm | - | - | -
r_YOL152W_subunit_degradation | 806 H2O + 806 ATP + YOL152W_subunit → 806 H+ + 806 phosphate + 27 L-glutamate + 14 L-methionine + 29 L-alanine + 18 L-glutamine + 806 ADP + 25 L-aspartate + 38 L-glycine + 30 L-arginine + 23 L-asparagine + 54 L-serine + 13 L-cysteine + 16 L-histidine + 56 L-isoleucine + 29 L-proline + 28 L-threonine + 11 L-tryptophan + 34 L-tyrosine + 59 L-leucine + 33 L-lysine + 40 L-phenylalanine + 44 L-valine | cytoplasm | - | - | -
YOL152W_COPII_TransM_ERGL1B_sec_Sec12p_Sar1p_Sec23p_Sec24p_Bet1p_Bos1p_complex Pre budding complex forming for soluble proteins | H2O + GTP + YOL152W → H+ + phosphate + GDP + YOL152W_COP_coated | endoplasmic reticulum | - | - | -
YOL152W Mature | YOL152W → YOL152W_mature | Golgi | - | - | -
YOL156W_degradation_misfolding_c | YOL156W_misfolding → YOL156W_subunit | cytoplasm | - | - | -